Alternate Carbon and Nitrogen source, Amines and Polyamines Metabolism in an organism or community that the file does not name
Subsystem of SRR9220674.asm1 (Gibbons-Lab/2021_microbiome_course_data), a genome-scale metabolic model of an organism or community that the file does not name. It holds 4 reactions and 3 genes.
The model file names no subsystems; reactions are grouped by the subsystem or pathway that their identifiers have in BiGG, VMH, KEGG or MetaCyc, so a group may be only a fragment of its pathway.

1. Creatinase
   Creatine cytosol + H2O => Sarcosine + Urea  (cytosol)
   Genes: k141_17_53

2. Dimethylglycine dehydrogenase
   N,N-Dimethylglycine + H2O + NAD+ <=> Formaldehyde + H+ + NADH + Sarcosine  (cytosol)

3. Sarcosine oxidase  tetrahydrofolate dependent
   O2 + Sarcosine + 5,6,7,8-Tetrahydrofolate => Glycine + Hydrogen peroxide + 5,10-Methylenetetrahydrofolate  (cytosol)
   Genes: k141_48_10

4. Glycine betaine demethylase
   Glycine betaine + H2O + O2 => N,N-Dimethylglycine + Formaldehyde + Hydrogen peroxide  (cytosol)
   Genes: k141_53_1

Genes: k141_17_53, k141_53_1, k141_48_10